Fatty acid metabolism - Pseudoalteromonas maricaloris DSM 15914
KEGG pathway pmaz01212
Organism: Pseudoalteromonas maricaloris DSM 15914 (Prokaryotes > Bacteria > other Gammaproteobacteria > Pseudoalteromonas)
Genes are placed on KEGG's reference pathway by orthology. The organism may not use every step.
Class: Pathway map

Fatty acid biosynthesis, elongation (module M00083, complete in this genome)
(1) Acetyl-[acyl-carrier protein] + Malonyl-[acyl-carrier protein] => Acetoacetyl-[acp]. Acetyl-[acyl-carrier protein] + Malonyl-[acyl-carrier protein] <=> Acetoacetyl-[acp] + CO2 + Acyl-carrier protein (R04355, EC 2.3.1.179, 2.3.1.41). Catalysed by 3-oxoacyl-[acyl-carrier-protein] synthase I: fabB (R5H13_11440); 3-oxoacyl-[acyl-carrier-protein] synthase II: R5H13_05940, fabF (R5H13_10815).
(2) Acetoacetyl-[acp] => (3R)-3-Hydroxybutanoyl-[acyl-carrier protein]. (3R)-3-Hydroxybutanoyl-[acyl-carrier protein] + NADP+ <=> Acetoacetyl-[acp] + NADPH + H+ (R04533, EC 1.1.1.100). Catalysed by 3-oxoacyl-[acyl-carrier protein] reductase: R5H13_05920, fabG (R5H13_07835), R5H13_10430, fabG (R5H13_10825), R5H13_13315.
(3) (3R)-3-Hydroxybutanoyl-[acyl-carrier protein] => But-2-enoyl-[acyl-carrier protein]. (3R)-3-Hydroxybutanoyl-[acyl-carrier protein] <=> But-2-enoyl-[acyl-carrier protein] + H2O (R04428, EC 4.2.1.59). Catalysed by 3-hydroxyacyl-[acyl-carrier protein] dehydratase / trans-2-decenoyl-[acyl-carrier protein] isomerase: fabA (R5H13_09700); 3-hydroxyacyl-[acyl-carrier-protein] dehydratase: fabZ (R5H13_05925), fabZ (R5H13_12080), fabZ (R5H13_13300), R5H13_13335.
(4) But-2-enoyl-[acyl-carrier protein] => Butyryl-[acp]. Butyryl-[acp] + NAD+ <=> But-2-enoyl-[acyl-carrier protein] + NADH + H+ (R04429, EC 1.3.1.9). Catalysed by enoyl-[acyl-carrier protein] reductase / trans-2-enoyl-CoA reductase (NAD+): R5H13_14355; enoyl-[acyl-carrier protein] reductase II: R5H13_05035.
(5) Butyryl-[acp] + Malonyl-[acyl-carrier protein] => 3-Oxohexanoyl-[acp]. Butyryl-[acp] + Malonyl-[acyl-carrier protein] <=> 3-Oxohexanoyl-[acp] + CO2 + Acyl-carrier protein (R04952, EC 2.3.1.179, 2.3.1.41). Catalysed by 3-oxoacyl-[acyl-carrier-protein] synthase I: fabB; 3-oxoacyl-[acyl-carrier-protein] synthase II: R5H13_05940, fabF.
(6) 3-Oxohexanoyl-[acp] => (3R)-3-Hydroxyhexanoyl-[acyl-carrier protein]. (3R)-3-Hydroxyhexanoyl-[acyl-carrier protein] + NADP+ <=> 3-Oxohexanoyl-[acp] + NADPH + H+ (R04953, EC 1.1.1.100). Catalysed by 3-oxoacyl-[acyl-carrier protein] reductase: R5H13_05920, fabG, R5H13_10430, R5H13_13315.
(7) (3R)-3-Hydroxyhexanoyl-[acyl-carrier protein] => trans-Hex-2-enoyl-[acp]. (3R)-3-Hydroxyhexanoyl-[acyl-carrier protein] <=> trans-Hex-2-enoyl-[acp] + H2O (R04954, EC 4.2.1.59). Catalysed by 3-hydroxyacyl-[acyl-carrier protein] dehydratase / trans-2-decenoyl-[acyl-carrier protein] isomerase: fabA; 3-hydroxyacyl-[acyl-carrier-protein] dehydratase: fabZ, R5H13_13335.
(8) trans-Hex-2-enoyl-[acp] => Hexanoyl-[acp]. Hexanoyl-[acp] + NAD+ <=> trans-Hex-2-enoyl-[acp] + NADH + H+ (R04955, EC 1.3.1.9). Catalysed by enoyl-[acyl-carrier protein] reductase / trans-2-enoyl-CoA reductase (NAD+): R5H13_14355; enoyl-[acyl-carrier protein] reductase II: R5H13_05035.
(9) Hexanoyl-[acp] + Malonyl-[acyl-carrier protein] => 3-Oxooctanoyl-[acp]. Hexanoyl-[acp] + Malonyl-[acyl-carrier protein] <=> 3-Oxooctanoyl-[acp] + CO2 + Acyl-carrier protein (R04957, EC 2.3.1.179, 2.3.1.41). Catalysed by 3-oxoacyl-[acyl-carrier-protein] synthase I: fabB; 3-oxoacyl-[acyl-carrier-protein] synthase II: R5H13_05940, fabF.
(10) 3-Oxooctanoyl-[acp] => (3R)-3-Hydroxyoctanoyl-[acyl-carrier protein]. (3R)-3-Hydroxyoctanoyl-[acyl-carrier protein] + NADP+ <=> 3-Oxooctanoyl-[acp] + NADPH + H+ (R04536, EC 1.1.1.100). Catalysed by 3-oxoacyl-[acyl-carrier protein] reductase: R5H13_05920, fabG, R5H13_10430, R5H13_13315.
(11) (3R)-3-Hydroxyoctanoyl-[acyl-carrier protein] => trans-Oct-2-enoyl-[acp]. (3R)-3-Hydroxyoctanoyl-[acyl-carrier protein] <=> trans-Oct-2-enoyl-[acp] + H2O (R04537, EC 4.2.1.59). Catalysed by 3-hydroxyacyl-[acyl-carrier protein] dehydratase / trans-2-decenoyl-[acyl-carrier protein] isomerase: fabA; 3-hydroxyacyl-[acyl-carrier-protein] dehydratase: fabZ, R5H13_13335.
(12) trans-Oct-2-enoyl-[acp] => Octanoyl-[acp]. Octanoyl-[acp] + NAD+ <=> trans-Oct-2-enoyl-[acp] + NADH + H+ (R04958, EC 1.3.1.9). Catalysed by enoyl-[acyl-carrier protein] reductase / trans-2-enoyl-CoA reductase (NAD+): R5H13_14355; enoyl-[acyl-carrier protein] reductase II: R5H13_05035.
(13) Octanoyl-[acp] + Malonyl-[acyl-carrier protein] => 3-Oxodecanoyl-[acp]. Octanoyl-[acp] + Malonyl-[acyl-carrier protein] <=> 3-Oxodecanoyl-[acp] + CO2 + Acyl-carrier protein (R04960, EC 2.3.1.179, 2.3.1.41). Catalysed by 3-oxoacyl-[acyl-carrier-protein] synthase I: fabB; 3-oxoacyl-[acyl-carrier-protein] synthase II: R5H13_05940, fabF.
(14) 3-Oxodecanoyl-[acp] => (3R)-3-Hydroxydecanoyl-[acyl-carrier protein]. (3R)-3-Hydroxydecanoyl-[acyl-carrier protein] + NADP+ <=> 3-Oxodecanoyl-[acp] + NADPH (R04534, EC 1.1.1.100). Catalysed by 3-oxoacyl-[acyl-carrier protein] reductase: R5H13_05920, fabG, R5H13_10430, R5H13_13315.
(15) (3R)-3-Hydroxydecanoyl-[acyl-carrier protein] => trans-Dec-2-enoyl-[acp]. (3R)-3-Hydroxydecanoyl-[acyl-carrier protein] <=> trans-Dec-2-enoyl-[acp] + H2O (R04535, EC 4.2.1.59). Catalysed by 3-hydroxyacyl-[acyl-carrier protein] dehydratase / trans-2-decenoyl-[acyl-carrier protein] isomerase: fabA; 3-hydroxyacyl-[acyl-carrier-protein] dehydratase: fabZ, R5H13_13335.
(16) trans-Dec-2-enoyl-[acp] => Decanoyl-[acp]. Decanoyl-[acp] + NAD+ <=> trans-Dec-2-enoyl-[acp] + NADH + H+ (R04961, EC 1.3.1.9). Catalysed by enoyl-[acyl-carrier protein] reductase / trans-2-enoyl-CoA reductase (NAD+): R5H13_14355; enoyl-[acyl-carrier protein] reductase II: R5H13_05035.
(17) Decanoyl-[acp] + Malonyl-[acyl-carrier protein] => 3-Oxododecanoyl-[acp]. Decanoyl-[acp] + Malonyl-[acyl-carrier protein] <=> 3-Oxododecanoyl-[acp] + CO2 + Acyl-carrier protein (R04963, EC 2.3.1.179, 2.3.1.41). Catalysed by 3-oxoacyl-[acyl-carrier-protein] synthase I: fabB; 3-oxoacyl-[acyl-carrier-protein] synthase II: R5H13_05940, fabF.
(18) 3-Oxododecanoyl-[acp] => (3R)-3-Hydroxydodecanoyl-[acyl-carrier protein]. (3R)-3-Hydroxydodecanoyl-[acyl-carrier protein] + NADP+ <=> 3-Oxododecanoyl-[acp] + NADPH + H+ (R04964, EC 1.1.1.100). Catalysed by 3-oxoacyl-[acyl-carrier protein] reductase: R5H13_05920, fabG, R5H13_10430, R5H13_13315.
(19) (3R)-3-Hydroxydodecanoyl-[acyl-carrier protein] => trans-Dodec-2-enoyl-[acp]. (3R)-3-Hydroxydodecanoyl-[acyl-carrier protein] <=> trans-Dodec-2-enoyl-[acp] + H2O (R04965, EC 4.2.1.59). Catalysed by 3-hydroxyacyl-[acyl-carrier protein] dehydratase / trans-2-decenoyl-[acyl-carrier protein] isomerase: fabA; 3-hydroxyacyl-[acyl-carrier-protein] dehydratase: fabZ, R5H13_13335.
(20) trans-Dodec-2-enoyl-[acp] => Dodecanoyl-[acyl-carrier protein]. Dodecanoyl-[acyl-carrier protein] + NAD+ <=> trans-Dodec-2-enoyl-[acp] + NADH + H+ (R04724, EC 1.3.1.9). Catalysed by enoyl-[acyl-carrier protein] reductase / trans-2-enoyl-CoA reductase (NAD+): R5H13_14355; enoyl-[acyl-carrier protein] reductase II: R5H13_05035.
(21) Dodecanoyl-[acyl-carrier protein] + Malonyl-[acyl-carrier protein] => 3-Oxotetradecanoyl-[acp]. Dodecanoyl-[acyl-carrier protein] + Malonyl-[acyl-carrier protein] <=> 3-Oxotetradecanoyl-[acp] + CO2 + Acyl-carrier protein (R04726, EC 2.3.1.179, 2.3.1.41). Catalysed by 3-oxoacyl-[acyl-carrier-protein] synthase I: fabB; 3-oxoacyl-[acyl-carrier-protein] synthase II: R5H13_05940, fabF.
(22) 3-Oxotetradecanoyl-[acp] => (3R)-3-Hydroxytetradecanoyl-[acyl-carrier protein]. (3R)-3-Hydroxytetradecanoyl-[acyl-carrier protein] + NADP+ <=> 3-Oxotetradecanoyl-[acp] + NADPH + H+ (R04566, EC 1.1.1.100). Catalysed by 3-oxoacyl-[acyl-carrier protein] reductase: R5H13_05920, fabG, R5H13_10430, R5H13_13315.
(23) (3R)-3-Hydroxytetradecanoyl-[acyl-carrier protein] => trans-Tetradec-2-enoyl-[acp]. (3R)-3-Hydroxytetradecanoyl-[acyl-carrier protein] <=> trans-Tetradec-2-enoyl-[acp] + H2O (R04568, EC 4.2.1.59). Catalysed by 3-hydroxyacyl-[acyl-carrier protein] dehydratase / trans-2-decenoyl-[acyl-carrier protein] isomerase: fabA; 3-hydroxyacyl-[acyl-carrier-protein] dehydratase: fabZ, R5H13_13335.
(24) trans-Tetradec-2-enoyl-[acp] => Tetradecanoyl-[acp]. Tetradecanoyl-[acp] + NAD+ <=> trans-Tetradec-2-enoyl-[acp] + NADH + H+ (R04966, EC 1.3.1.9). Catalysed by enoyl-[acyl-carrier protein] reductase / trans-2-enoyl-CoA reductase (NAD+): R5H13_14355; enoyl-[acyl-carrier protein] reductase II: R5H13_05035.
(25) Tetradecanoyl-[acp] + Malonyl-[acyl-carrier protein] => 3-Oxohexadecanoyl-[acp]. Tetradecanoyl-[acp] + Malonyl-[acyl-carrier protein] <=> 3-Oxohexadecanoyl-[acp] + CO2 + Acyl-carrier protein (R04968, EC 2.3.1.179, 2.3.1.41). Catalysed by 3-oxoacyl-[acyl-carrier-protein] synthase I: fabB; 3-oxoacyl-[acyl-carrier-protein] synthase II: R5H13_05940, fabF.
(26) 3-Oxohexadecanoyl-[acp] => (3R)-3-Hydroxypalmitoyl-[acyl-carrier protein]. (3R)-3-Hydroxypalmitoyl-[acyl-carrier protein] + NADP+ <=> 3-Oxohexadecanoyl-[acp] + NADPH + H+ (R04543, EC 1.1.1.100). Catalysed by 3-oxoacyl-[acyl-carrier protein] reductase: R5H13_05920, fabG, R5H13_10430, R5H13_13315.
(27) (3R)-3-Hydroxypalmitoyl-[acyl-carrier protein] => trans-Hexadec-2-enoyl-[acp]. (3R)-3-Hydroxypalmitoyl-[acyl-carrier protein] <=> trans-Hexadec-2-enoyl-[acp] + H2O (R04544, EC 4.2.1.59). Catalysed by 3-hydroxyacyl-[acyl-carrier protein] dehydratase / trans-2-decenoyl-[acyl-carrier protein] isomerase: fabA; 3-hydroxyacyl-[acyl-carrier-protein] dehydratase: fabZ, R5H13_13335.
(28) trans-Hexadec-2-enoyl-[acp] => Hexadecanoyl-[acp]. Hexadecanoyl-[acp] + NAD+ <=> trans-Hexadec-2-enoyl-[acp] + NADH + H+ (R04969, EC 1.3.1.9). Catalysed by enoyl-[acyl-carrier protein] reductase / trans-2-enoyl-CoA reductase (NAD+): R5H13_14355; enoyl-[acyl-carrier protein] reductase II: R5H13_05035.

beta-Oxidation (module M00087, complete in this genome)
(1) Palmitoyl-CoA => trans-Hexadec-2-enoyl-CoA. Palmitoyl-CoA + FAD <=> trans-Hexadec-2-enoyl-CoA + FADH2 (R01279, EC 1.3.3.6, 1.3.99.-). Catalysed by acyl-CoA oxidase: R5H13_07815; acyl-CoA dehydrogenase: fadE (R5H13_05985), R5H13_10545, R5H13_20395.
(2) trans-Hexadec-2-enoyl-CoA <=> (S)-3-Hydroxyhexadecanoyl-CoA. (S)-3-Hydroxyhexadecanoyl-CoA <=> trans-Hexadec-2-enoyl-CoA + H2O (R04738, EC 4.2.1.17). Catalysed by 3-hydroxyacyl-CoA dehydrogenase / enoyl-CoA hydratase / 3-hydroxybutyryl-CoA epimerase: fadJ (R5H13_19740); 3-hydroxyacyl-CoA dehydrogenase / enoyl-CoA hydratase / 3-hydroxybutyryl-CoA epimerase / enoyl-CoA isomerase: fadB (R5H13_00050).
(3) (S)-3-Hydroxyhexadecanoyl-CoA <=> 3-Oxopalmitoyl-CoA. (S)-3-Hydroxyhexadecanoyl-CoA + NAD+ <=> 3-Oxopalmitoyl-CoA + NADH + H+ (R04737, EC 1.1.1.35). Catalysed by 3-hydroxyacyl-CoA dehydrogenase / enoyl-CoA hydratase / 3-hydroxybutyryl-CoA epimerase: fadJ; 3-hydroxyacyl-CoA dehydrogenase / enoyl-CoA hydratase / 3-hydroxybutyryl-CoA epimerase / enoyl-CoA isomerase: fadB.
(4) 3-Oxopalmitoyl-CoA <=> Tetradecanoyl-CoA + Acetyl-CoA. Tetradecanoyl-CoA + Acetyl-CoA <=> CoA + 3-Oxopalmitoyl-CoA (R03991, EC 2.3.1.16). Catalysed by acetyl-CoA acyltransferase: fadA (R5H13_00045), fadI (R5H13_19735).
(5) Tetradecanoyl-CoA => trans-Tetradec-2-enoyl-CoA. Tetradecanoyl-CoA + FAD <=> trans-Tetradec-2-enoyl-CoA + FADH2 (R03990, EC 1.3.3.6, 1.3.99.-). Catalysed by acyl-CoA oxidase: R5H13_07815; acyl-CoA dehydrogenase: fadE, R5H13_10545, R5H13_20395.
(6) trans-Tetradec-2-enoyl-CoA <=> (S)-3-Hydroxytetradecanoyl-CoA. (S)-3-Hydroxytetradecanoyl-CoA <=> trans-Tetradec-2-enoyl-CoA + H2O (R04740, EC 4.2.1.17). Catalysed by 3-hydroxyacyl-CoA dehydrogenase / enoyl-CoA hydratase / 3-hydroxybutyryl-CoA epimerase: fadJ; 3-hydroxyacyl-CoA dehydrogenase / enoyl-CoA hydratase / 3-hydroxybutyryl-CoA epimerase / enoyl-CoA isomerase: fadB.
(7) (S)-3-Hydroxytetradecanoyl-CoA <=> 3-Oxotetradecanoyl-CoA. (S)-3-Hydroxytetradecanoyl-CoA + NAD+ <=> 3-Oxotetradecanoyl-CoA + NADH (R04739, EC 1.1.1.35). Catalysed by 3-hydroxyacyl-CoA dehydrogenase / enoyl-CoA hydratase / 3-hydroxybutyryl-CoA epimerase: fadJ; 3-hydroxyacyl-CoA dehydrogenase / enoyl-CoA hydratase / 3-hydroxybutyryl-CoA epimerase / enoyl-CoA isomerase: fadB.
(8) 3-Oxotetradecanoyl-CoA <=> Lauroyl-CoA + Acetyl-CoA. Lauroyl-CoA + Acetyl-CoA <=> CoA + 3-Oxotetradecanoyl-CoA (R03858, EC 2.3.1.16). Catalysed by acetyl-CoA acyltransferase: fadA, fadI.
(9) Lauroyl-CoA => 2-trans-Dodecenoyl-CoA. Lauroyl-CoA + FAD <=> 2-trans-Dodecenoyl-CoA + FADH2 (R03857, EC 1.3.3.6, 1.3.99.-). Catalysed by acyl-CoA oxidase: R5H13_07815; acyl-CoA dehydrogenase: fadE, R5H13_10545, R5H13_20395.
(10) 2-trans-Dodecenoyl-CoA <=> (S)-3-Hydroxydodecanoyl-CoA. (S)-3-Hydroxydodecanoyl-CoA <=> 2-trans-Dodecenoyl-CoA + H2O (R04170, EC 4.2.1.17). Catalysed by 3-hydroxyacyl-CoA dehydrogenase / enoyl-CoA hydratase / 3-hydroxybutyryl-CoA epimerase: fadJ; 3-hydroxyacyl-CoA dehydrogenase / enoyl-CoA hydratase / 3-hydroxybutyryl-CoA epimerase / enoyl-CoA isomerase: fadB.
(11) (S)-3-Hydroxydodecanoyl-CoA <=> 3-Oxododecanoyl-CoA. (S)-3-Hydroxydodecanoyl-CoA + NAD+ <=> 3-Oxododecanoyl-CoA + NADH + H+ (R04741, EC 1.1.1.35). Catalysed by 3-hydroxyacyl-CoA dehydrogenase / enoyl-CoA hydratase / 3-hydroxybutyryl-CoA epimerase: fadJ; 3-hydroxyacyl-CoA dehydrogenase / enoyl-CoA hydratase / 3-hydroxybutyryl-CoA epimerase / enoyl-CoA isomerase: fadB.
(12) 3-Oxododecanoyl-CoA <=> Decanoyl-CoA + Acetyl-CoA. Decanoyl-CoA + Acetyl-CoA <=> CoA + 3-Oxododecanoyl-CoA (R04742, EC 2.3.1.16). Catalysed by acetyl-CoA acyltransferase: fadA, fadI.
(13) Decanoyl-CoA => trans-Dec-2-enoyl-CoA. Decanoyl-CoA + FAD <=> trans-Dec-2-enoyl-CoA + FADH2 (R04754, EC 1.3.3.6, 1.3.99.-). Catalysed by acyl-CoA oxidase: R5H13_07815; acyl-CoA dehydrogenase: fadE, R5H13_10545, R5H13_20395.
(14) trans-Dec-2-enoyl-CoA <=> (S)-Hydroxydecanoyl-CoA. (S)-Hydroxydecanoyl-CoA <=> trans-Dec-2-enoyl-CoA + H2O (R04744, EC 4.2.1.17). Catalysed by 3-hydroxyacyl-CoA dehydrogenase / enoyl-CoA hydratase / 3-hydroxybutyryl-CoA epimerase: fadJ; 3-hydroxyacyl-CoA dehydrogenase / enoyl-CoA hydratase / 3-hydroxybutyryl-CoA epimerase / enoyl-CoA isomerase: fadB.
(15) (S)-Hydroxydecanoyl-CoA <=> 3-Oxodecanoyl-CoA. Reaction R04743. No gene is listed for this step.
(16) 3-Oxodecanoyl-CoA <=> Octanoyl-CoA + Acetyl-CoA. Octanoyl-CoA + Acetyl-CoA <=> CoA + 3-Oxodecanoyl-CoA (R03778, EC 2.3.1.16). Catalysed by acetyl-CoA acyltransferase: fadA, fadI.
(17) Octanoyl-CoA => trans-Oct-2-enoyl-CoA. Octanoyl-CoA + FAD <=> trans-Oct-2-enoyl-CoA + FADH2 (R03777, EC 1.3.3.6, 1.3.99.-). Catalysed by acyl-CoA oxidase: R5H13_07815; acyl-CoA dehydrogenase: fadE, R5H13_10545, R5H13_20395.
(18) trans-Oct-2-enoyl-CoA <=> (S)-3-Hydroxyoctanoyl-CoA. (S)-3-Hydroxyoctanoyl-CoA <=> trans-Oct-2-enoyl-CoA + H2O (R04746, EC 4.2.1.17). Catalysed by 3-hydroxyacyl-CoA dehydrogenase / enoyl-CoA hydratase / 3-hydroxybutyryl-CoA epimerase: fadJ; 3-hydroxyacyl-CoA dehydrogenase / enoyl-CoA hydratase / 3-hydroxybutyryl-CoA epimerase / enoyl-CoA isomerase: fadB.
(19) (S)-3-Hydroxyoctanoyl-CoA <=> 3-Oxooctanoyl-CoA. (S)-3-Hydroxyoctanoyl-CoA + NAD+ <=> 3-Oxooctanoyl-CoA + NADH + H+ (R04745, EC 1.1.1.35). Catalysed by 3-hydroxyacyl-CoA dehydrogenase / enoyl-CoA hydratase / 3-hydroxybutyryl-CoA epimerase: fadJ; 3-hydroxyacyl-CoA dehydrogenase / enoyl-CoA hydratase / 3-hydroxybutyryl-CoA epimerase / enoyl-CoA isomerase: fadB.
(20) 3-Oxooctanoyl-CoA <=> Hexanoyl-CoA + Acetyl-CoA. Hexanoyl-CoA + Acetyl-CoA <=> CoA + 3-Oxooctanoyl-CoA (R04747, EC 2.3.1.16). Catalysed by acetyl-CoA acyltransferase: fadA, fadI.
(21) Hexanoyl-CoA => trans-Hex-2-enoyl-CoA. Hexanoyl-CoA + FAD <=> trans-Hex-2-enoyl-CoA + FADH2 (R04751, EC 1.3.3.6, 1.3.99.-). Catalysed by acyl-CoA oxidase: R5H13_07815; acyl-CoA dehydrogenase: fadE, R5H13_10545, R5H13_20395.
(22) trans-Hex-2-enoyl-CoA <=> (S)-Hydroxyhexanoyl-CoA. (S)-Hydroxyhexanoyl-CoA <=> trans-Hex-2-enoyl-CoA + H2O (R04749, EC 4.2.1.17). Catalysed by 3-hydroxyacyl-CoA dehydrogenase / enoyl-CoA hydratase / 3-hydroxybutyryl-CoA epimerase: fadJ; 3-hydroxyacyl-CoA dehydrogenase / enoyl-CoA hydratase / 3-hydroxybutyryl-CoA epimerase / enoyl-CoA isomerase: fadB.
(23) (S)-Hydroxyhexanoyl-CoA <=> 3-Oxohexanoyl-CoA. (S)-Hydroxyhexanoyl-CoA + NAD+ <=> 3-Oxohexanoyl-CoA + NADH + H+ (R04748, EC 1.1.1.35). Catalysed by 3-hydroxyacyl-CoA dehydrogenase / enoyl-CoA hydratase / 3-hydroxybutyryl-CoA epimerase: fadJ; 3-hydroxyacyl-CoA dehydrogenase / enoyl-CoA hydratase / 3-hydroxybutyryl-CoA epimerase / enoyl-CoA isomerase: fadB.
(24) 3-Oxohexanoyl-CoA <=> Butanoyl-CoA + Acetyl-CoA. Acetyl-CoA + Butanoyl-CoA <=> CoA + 3-Oxohexanoyl-CoA (R01177, EC 2.3.1.16, 2.3.1.9). Catalysed by acetyl-CoA C-acetyltransferase: R5H13_10460; acetyl-CoA acyltransferase: fadA, fadI.
(25) Butanoyl-CoA <=> Crotonoyl-CoA. Butanoyl-CoA + FAD <=> FADH2 + Crotonoyl-CoA (R01175, EC 1.3.3.6, 1.3.99.-). Catalysed by acyl-CoA oxidase: R5H13_07815; acyl-CoA dehydrogenase: fadE, R5H13_10545, R5H13_20395.
(26) Crotonoyl-CoA <=> (S)-3-Hydroxybutanoyl-CoA. (S)-3-Hydroxybutanoyl-CoA <=> Crotonoyl-CoA + H2O (R03026, EC 4.2.1.17). Catalysed by 3-hydroxyacyl-CoA dehydrogenase / enoyl-CoA hydratase / 3-hydroxybutyryl-CoA epimerase: fadJ; 3-hydroxyacyl-CoA dehydrogenase / enoyl-CoA hydratase / 3-hydroxybutyryl-CoA epimerase / enoyl-CoA isomerase: fadB.
(27) (S)-3-Hydroxybutanoyl-CoA <=> Acetoacetyl-CoA. (S)-3-Hydroxybutanoyl-CoA + NAD+ <=> Acetoacetyl-CoA + NADH + H+ (R01975, EC 1.1.1.35). Catalysed by 3-hydroxyacyl-CoA dehydrogenase / enoyl-CoA hydratase / 3-hydroxybutyryl-CoA epimerase: fadJ; 3-hydroxyacyl-CoA dehydrogenase / enoyl-CoA hydratase / 3-hydroxybutyryl-CoA epimerase / enoyl-CoA isomerase: fadB.
(28) Acetoacetyl-CoA <=> Acetyl-CoA. 2 Acetyl-CoA <=> CoA + Acetoacetyl-CoA (R00238, EC 2.3.1.16, 2.3.1.9). Catalysed by acetyl-CoA C-acetyltransferase: R5H13_10460; acetyl-CoA acyltransferase: fadA, fadI.

Fatty acid biosynthesis, initiation (module M00082, complete in this genome)
(1) Acetyl-CoA => Malonyl-CoA. ATP + Acetyl-CoA + HCO3- <=> ADP + Orthophosphate + Malonyl-CoA (R00742, EC 6.4.1.2). Catalysed by acetyl-CoA carboxylase, biotin carboxylase subunit: accC (R5H13_02245); acetyl-CoA carboxylase carboxyl transferase subunit alpha: accA (R5H13_12055); acetyl-CoA carboxylase carboxyl transferase subunit beta: accD (R5H13_06015); acetyl-CoA carboxylase biotin carboxyl carrier protein: accB (R5H13_02250).
(2) Malonyl-CoA => Malonyl-[acyl-carrier protein]. Malonyl-CoA + Acyl-carrier protein <=> CoA + Malonyl-[acyl-carrier protein] (R01626, EC 2.3.1.39). Catalysed by [acyl-carrier-protein] S-malonyltransferase: fabD (R5H13_10830).
(3) From the substrate of step 1: Acetyl-CoA => Acetyl-[acyl-carrier protein]. Reaction R01624. No gene is listed for this step.
(4) Acetyl-[acyl-carrier protein] + Malonyl-[acyl-carrier protein] => Acetoacetyl-[acp]. Reaction R04355 (fabB, R5H13_05940, fabF), as in step 1 of module M00083.
* Alternative to steps 3-4: Acetyl-CoA + Malonyl-[acyl-carrier protein] => Acetoacetyl-[acp]. Acetyl-CoA + Malonyl-[acyl-carrier protein] <=> Acetoacetyl-[acp] + CoA + CO2 (R10707, EC 2.3.1.180). Catalysed by 3-oxoacyl-[acyl-carrier-protein] synthase III: R5H13_07800, R5H13_19645; acetoacetyl-[acyl-carrier protein] synthase: R5H13_10890.

Further reactions
* (6Z,9Z,12Z,15Z,18Z,21Z)-Tetracosahexaenoyl-CoA => (2E,6Z,9Z,12Z,15Z,18Z,21Z)-Tetracosaheptaenoyl-CoA. (6Z,9Z,12Z,15Z,18Z,21Z)-Tetracosahexaenoyl-CoA + Oxygen <=> (2E,6Z,9Z,12Z,15Z,18Z,21Z)-Tetracosaheptaenoyl-CoA + Hydrogen peroxide (R07934, EC 1.3.3.6). Catalysed by acyl-CoA oxidase: R5H13_07815.
* (6Z,9Z,12Z,15Z,18Z)-Tetracosapentaenoyl-CoA => (2E,6Z,9Z,12Z,15Z,18Z)-Tetracosahexaenoyl-CoA. (6Z,9Z,12Z,15Z,18Z)-Tetracosapentaenoyl-CoA + Oxygen <=> (2E,6Z,9Z,12Z,15Z,18Z)-Tetracosahexaenoyl-CoA + Hydrogen peroxide (R07950, EC 1.3.3.6). Catalysed by acyl-CoA oxidase: R5H13_07815.
* Hexadecanoic acid => Palmitoyl-CoA. ATP + Hexadecanoic acid + CoA <=> AMP + Palmitoyl-CoA + Diphosphate (R01280, EC 6.2.1.3). Catalysed by long-chain-fatty-acid---CoA ligase: R5H13_06435, fadD (R5H13_21105), R5H13_22690.
* Hexadecanoyl-[acp] => 3-Oxostearoyl-[acp]. Hexadecanoyl-[acp] + Malonyl-[acyl-carrier protein] <=> 3-Oxostearoyl-[acp] + Acyl-carrier protein + CO2 (R07762, EC 2.3.1.179, 2.3.1.41). Catalysed by 3-oxoacyl-[acyl-carrier-protein] synthase I: fabB; 3-oxoacyl-[acyl-carrier-protein] synthase II: R5H13_05940, fabF.
* 3-Oxostearoyl-[acp] => (3R)-3-Hydroxyoctadecanoyl-[acyl-carrier protein]. 3-Oxostearoyl-[acp] + NADPH + H+ <=> (3R)-3-Hydroxyoctadecanoyl-[acyl-carrier protein] + NADP+ (R07763, EC 1.1.1.100). Catalysed by 3-oxoacyl-[acyl-carrier protein] reductase: R5H13_05920, fabG, R5H13_10430, R5H13_13315.
* (3R)-3-Hydroxyoctadecanoyl-[acyl-carrier protein] => (2E)-Octadecenoyl-[acp]. (3R)-3-Hydroxyoctadecanoyl-[acyl-carrier protein] <=> (2E)-Octadecenoyl-[acp] + H2O (R07764, EC 2.3.1.-, 4.2.1.-). Catalysed by 3-hydroxyacyl-[acyl-carrier-protein] dehydratase: fabZ, R5H13_13335.
* (2E)-Octadecenoyl-[acp] => Octadecanoyl-[acyl-carrier protein]. (2E)-Octadecenoyl-[acp] + NADH + H+ <=> Octadecanoyl-[acyl-carrier protein] + NAD+ (R07765, EC 1.3.1.9). Catalysed by enoyl-[acyl-carrier protein] reductase II: R5H13_05035.
* Links Stearoyl-CoA and Oleoyl-CoA. Stearoyl-CoA + 2 Ferrocytochrome b5 + Oxygen + 2 H+ <=> Oleoyl-CoA + 2 Ferricytochrome b5 + 2 H2O (R02222, EC 1.14.19.1). Catalysed by stearoyl-CoA desaturase (Delta-9 desaturase): R5H13_00690.

Modules complete in this genome
* beta-Oxidation, acyl-CoA synthesis (M00086)
* Fatty acid biosynthesis, initiation (M00082)
* Fatty acid biosynthesis, elongation (M00083)
* beta-Oxidation (M00087)
